Porphyrin and chlorophyll metabolism in Lactobacillus acidophilus
Subsystem of Lactobacillus acidophilus CIRM-BIA 442 (Tjmoutinho/Lactobacillus), a genome-scale metabolic model of Lactobacillus acidophilus. It holds 15 reactions and 1 gene.
The model file names no subsystems; reactions are grouped by the subsystem or pathway that their identifiers have in BiGG, VMH, KEGG or MetaCyc, so a group may be only a fragment of its pathway.

- ATP + L-Glutamate + tRNA-Glu -> PPi + AMP + H+ + L-Glutamyl-tRNA-Glu in the cytosol. L-Glutamate:tRNA(Glu) ligase (AMP-forming) (EC 6.1.1.17, 6.1.1.24), encoded by 1226677_._3_._peg_._359.
- Nicotinate ribonucleotide + Dimethylbenzimidazole -> H+ + Niacin + alpha-Ribazole 5'-phosphate in the cytosol. Nicotinate-nucleotide:dimethylbenzimidazole phospho-D-ribosyltransferase (EC 2.4.2.21), no gene assigned.
- H2O + alpha-Ribazole 5'-phosphate -> Phosphate + alpha-Ribazole in the cytosol. alpha-ribazole 5-phosphate phosphatase (EC 3.1.3.73), no gene assigned.
- alpha-Ribazole + Adenosylcobinamide-GDP -> H+ + GMP + Calomide in the cytosol. Adenosylcobalamin 5'-phosphate synthase (EC 2.7.8.26), no gene assigned.
- Heme + 2 H+ -> Protoporphyrin + Fe2+ in the cytosol. protoheme ferro-lyase (protoporphyrin-forming) (EC 4.99.1.1), no gene assigned.
- 6 H2O + 2 Protoporphyrin -> 3 O2 + 2 ProtoporphyrinogenIX in the cytosol. Protoporphyrinogen-IX:oxygen oxidoreductase (EC 1.3.3.4), no gene assigned.
- 2 H2O + 2 CO2 + ProtoporphyrinogenIX -> O2 + 2 H+ + CoproporphyrinogenIII in the cytosol. Coproporphyrinogen:oxygen oxidoreductase(decarboxylating) (EC 1.3.3.3), no gene assigned.
- 4 CO2 + CoproporphyrinogenIII -> 4 H+ + UroporphyrinogenIII in the cytosol. Uroporphyrinogen-III carboxy-lyase (EC 4.1.1.37), no gene assigned.
- 2 S-Adenosyl-L-methionine + UroporphyrinogenIII -> 2 S-Adenosyl-homocysteine + H+ + Precorrin 2 in the cytosol. S-Adenosyl-L-methionine:uroporphyrin-III C-methyltransferase (EC 2.1.1.107), no gene assigned.
- NAD + Precorrin 2 -> NADH + 2 H+ + Sirohydrochlorin in the cytosol. S-Adenosyl-L-methionine:uroporphyrin-III C-methyltransferase (EC 1.3.1.76), no gene assigned.
- Sirohydrochlorin + Fe2+ -> 2 H+ + Siroheme in the cytosol. S-Adenosyl-L-methionine:uroporphyrin-III C-methyltransferase (EC 4.99.1.4), no gene assigned.
- 2 H2O + 4 fe3 -> O2 + 4 H+ + 4 Fe2+ in the cytosol. Fe(II):oxygen oxidoreductase (EC 1.16.3.1), no gene assigned.
- ATP + H+ + Cobinamide -> Triphosphate + Adenosyl cobinamide in the cytosol. ATP:cobinamide Cobeta-adenosyltransferase (EC 2.5.1.17), no gene assigned.
- ATP + Adenosyl cobinamide -> ADP + H+ + Adenosyl cobinamide phosphate in the cytosol. Adenosyl cobinamide kinase (EC 2.7.1.156), no gene assigned.
- GTP + Adenosyl cobinamide phosphate -> PPi + H+ + Adenosylcobinamide-GDP in the cytosol. Adenosyl cobinamide phosphate guanyltransferase (EC 2.7.7.62), no gene assigned.